GCA_030284685.1 (dienerlab/2026_strain_course): Reactions with no subsystem (part 1 of 2)
Organism: an organism or community that the file does not name
335 reactions and 86 genes.

- Phosphoenolpyruvate [cytosol] + TRHL [extracellular space] → Pyruvate [cytosol] + Trehalose 6-phosphate [cytosol]. trehalose transport via PEP:Pyr PTS, encoded by JASUZV010000004_1_110.
- NAD + D-Lactate ⇌ H+ + Pyruvate + NADH in the cytosol. (R)-Lactate:NAD+ oxidoreductase (EC 1.1.1.28), no gene assigned.
- Pyruvate + Taurine ⇌ L-Alanine + Sulfoacetaldehyde in the cytosol. taurine:pyruvate aminotransferase (EC 2.6.1.77), no gene assigned.
- Na+ [extracellular space] + L-Alanine [extracellular space] ⇌ L-Alanine [cytosol] + Na+ [cytosol]. Alanine-Sodium symporter, encoded by JASUZV010000001_1_86 or JASUZV010000003_1_127 or JASUZV010000006_1_97.
- H+ [extracellular space] + L-Alanine [extracellular space] ⇌ H+ [cytosol] + L-Alanine [cytosol]. L-alanine transport in via proton symport, encoded by JASUZV010000001_1_86 or JASUZV010000003_1_127 or JASUZV010000006_1_97.
- 36.5027 H2O + 0.00443444 TPP + 41.3099 ATP + 0.00443444 NAD + 0.00729445 Fe2+ + 0.00729445 fe3 + 0.00443444 GSH + 0.00443444 NADP + 0.00443444 CoA + 0.0434227 UTP + 0.00443444 FAD + 0.131708 L-Methionine + 0.00443444 S-Adenosyl-L-methionine + 0.25153 L-Serine + 0.302882 L-Glutamate + 0.302882 L-Glutamine + 0.310489 L-Alanine + 0.00443444 Heme + 0.065235 GTP + 0.172124 L-Aspartate + 0.475006 Glycine + 0.37563 L-Lysine + 0.172124 L-Asparagine + 0.00729445 Sulfate + 0.00443444 Riboflavin + 0.0401912 CTP + 0.063239 L-Tryptophan + 0.204457 L-Phenylalanine + 0.128855 L-Tyrosine + 0.216819 L-Threonine + 0.0660919 L-Cysteine + 0.00443444 Tetrahydrofolate + 0.00443444 10-Formyltetrahydrofolate + 0.00443444 5-Methyltetrahydrofolate + 0.224427 L-Arginine + 0.403208 L-Leucine + 0.0142772 dATP + 0.0950963 L-Histidine + 0.357086 L-Valine + 0.0277901 dGTP + 0.0142772 TTP + 0.313818 L-Isoleucine + 0.0277901 dCTP + 0.00189232 Bactoprenyl diphosphate + 0.00443444 Pyridoxal phosphate + 0.00729445 Mn2+ + 0.00729445 Zn2+ + 0.00443444 Putrescine + 0.186864 L-Proline + 0.00729445 Co2+ + 0.00443444 Spermidine + 0.00443444 ACP + 0.00729445 Ca2+ + 0.00729445 Cu2+ + 0.00729445 K+ + 0.00729445 Cl- + 0.00443444 Menaquinone 8 + 0.00729445 Mg + 0.00443444 2-Demethylmenaquinone 8 + 0.00443444 Calomide + 0.00443444 Siroheme + 0.00868943 Phosphatidylglycerol dioctadecanoyl + 0.00868943 Stearoylcardiolipin (B. subtilis) + 0.00868943 Diisoheptadecanoylphosphatidylglycerol + 0.00868943 Isoheptadecanoylcardiolipin (B. subtilis) + 0.00868943 Dianteisoheptadecanoylphosphatidylglycerol + 0.00868943 Anteisoheptadecanoylcardiolipin (B. subtilis) + 0.00868943 phosphatidylethanolamine dioctadecanoyl + 0.00868943 Dianteisoheptadecanoylphosphatidylethanolamine + 0.00868943 Diisoheptadecanoylphosphatidylethanolamine + 0.00189232 tcam + 0.00189232 Peptidoglycan polymer (n subunits) + 0.00189232 glycerol teichoic acid (n=45), linked, unsubstituted + 0.00189232 glycerol teichoic acid (n=45), linked, D-ala substituted + 0.00189232 glycerol teichoic acid (n=45), linked, glucose substituted + 0.00189232 Stearoyllipoteichoic acid (n=24), linked, unsubstituted + 0.00189232 Isoheptadecanoyllipoteichoic acid (n=24), linked, unsubstituted + 0.00189232 Anteisoheptadecanoyllipoteichoic acid (n=24), linked, unsubstituted + 0.00189232 Stearoyllipoteichoic acid (n=24), linked, glucose substituted + 0.00189232 Isoheptadecanoyllipoteichoic acid (n=24), linked, glucose substituted + 0.00189232 Anteisoheptadecanoyllipoteichoic acid (n=24), linked, glucose substituted + 0.00189232 Stearoyllipoteichoic acid (n=24), linked, N-acetyl-D-glucosamine + 0.00189232 Isoheptadecanoyllipoteichoic acid (n=24), linked, N-acetyl-D-glucosamine + 0.00189232 Anteisoheptadecanoyllipoteichoic acid (n=24), linked, N-acetyl-D-glucosamine + 0.00189232 Stearoyllipoteichoic acid (n=24), linked, D-alanine substituted + 0.00189232 Isoheptadecanoyllipoteichoic acid (n=24), linked, D-alanine substituted + 0.00189232 Anteisoheptadecanoyllipoteichoic acid (n=24), linked, D-alanine substituted → 0.285899 PPi + 41.2497 Phosphate + 41.257 H+ + 41.257 ADP + 0.00443444 apo-ACP + 0.00443444 Dimethylbenzimidazole + 0.00443444 Cobinamide + 0.00756929 Peptidoglycan polymer (n-1 subunits) + Biomass in the cytosol. Bacterial Gram-positive biomass reaction, no gene assigned.
- Nicotinate ribonucleotide + Dimethylbenzimidazole ⇌ H+ + Niacin + alpha-Ribazole 5'-phosphate in the cytosol. Nicotinate-nucleotide:dimethylbenzimidazole phospho-D-ribosyltransferase (EC 2.4.2.21), no gene assigned.
- H2O + alpha-Ribazole 5'-phosphate → Phosphate + alpha-Ribazole in the cytosol. alpha-ribazole 5-phosphate phosphatase (EC 3.1.3.73), no gene assigned.
- alpha-Ribazole + Adenosylcobinamide-GDP ⇌ H+ + GMP + Calomide in the cytosol. Adenosylcobalamin 5'-phosphate synthase (EC 2.7.8.26), no gene assigned.
- ATP + Cobinamide ⇌ Triphosphate + Adenosyl cobinamide in the cytosol. ATP:cobinamide Cobeta-adenosyltransferase (EC 2.5.1.17), no gene assigned.
- 7,8-Dihydroneopterin 3'-triphosphate ⇌ Triphosphate + 6-Pyruvoyltetrahydropterin in the cytosol. 2-amino-4-hydroxy-6-(erythro-1,2,3-trihydroxypropyl) dihydropteridine triphosphate lyase (EC 4.2.3.12), no gene assigned.
- ATP + Cob(I)yrinate diamide ⇌ Triphosphate + Adenosyl cobyrinate diamide in the cytosol. ATP:cob(I)yrinic acid-a,c-diamide Cobeta-adenosyltransferase (EC 2.5.1.17), no gene assigned.
- 2 NADP + Tetrahydrobiopterin ⇌ 2 H+ + 2 NADPH + 6-Pyruvoyltetrahydropterin in the cytosol. rxn11742 (EC 1.1.1.153), no gene assigned.
- ATP + Adenosyl cobinamide → H+ + ADP + Adenosyl cobinamide phosphate in the cytosol. Adenosyl cobinamide kinase (EC 2.7.1.156), no gene assigned.
- GTP + Adenosyl cobinamide phosphate ⇌ PPi + Adenosylcobinamide-GDP in the cytosol. Adenosyl cobinamide phosphate guanyltransferase (EC 2.7.7.62), no gene assigned.
- Peptidoglycan polymer (n-1 subunits) + Prenol-45n teichoic acid ⇌ H+ + Undecaprenylphosphate + glycerol teichoic acid (n=45), linked, unsubstituted in the cytosol. Teichoic acid (unsubstituted) export (EC 7.5.2.4), no gene assigned.
- Peptidoglycan polymer (n-1 subunits) + Prenol-45n teichoic acid-glucose substituted ⇌ H+ + Undecaprenylphosphate + glycerol teichoic acid (n=45), linked, glucose substituted in the cytosol. Teichoic acid (glucose substituted) export (EC 7.5.2.4), no gene assigned.
- Peptidoglycan polymer (n-1 subunits) + Prenol-45n teichoic acid-alanine substituted ⇌ H+ + Undecaprenylphosphate + glycerol teichoic acid (n=45), linked, D-ala substituted in the cytosol. Teichoic acid (D-alanine substituted) export (EC 7.5.2.4), no gene assigned.
- Undecaprenyl-diphospho-N-acetylmuramoyl--N-acetylglucosamine-L-ala-D-glu-meso-2-6-diaminopimeloyl-D-ala-D-ala + Peptidoglycan polymer (n-1 subunits) ⇌ Bactoprenyl diphosphate + Peptidoglycan polymer (n subunits) in the cytosol. Peptidoglycan subunit synthesis, no gene assigned.
- H+ [extracellular space] + Pyruvate [extracellular space] ⇌ H+ [cytosol] + Pyruvate [cytosol]. pyruvate reversible transport via proton symport, no gene assigned.
- H2O [cytosol] + ATP [cytosol] + L-Glutamate [extracellular space] → Phosphate [cytosol] + H+ [cytosol] + ADP [cytosol] + L-Glutamate [cytosol]. ATP phosphohydrolase (polar-amino-acid-importing) (EC 3.6.3.21), encoded by JASUZV010000002_1_107 or JASUZV010000002_1_24 or JASUZV010000003_1_10 or JASUZV010000003_1_12 or JASUZV010000008_1_82 or JASUZV010000011_1_17.
- L-Glutamate [extracellular space] + H+ [extracellular space] ⇌ H+ [cytosol] + L-Glutamate [cytosol]. GLUt2, no gene assigned.
- 2-Oxoglutarate + L-Lysine ⇌ L-Glutamate + 2-Aminoadipate 6-semialdehyde in the cytosol. L-Lysine:2-oxoglutarate 6-aminotransferase (EC 2.6.1.36), no gene assigned.
- H2O + NADP + 2-Aminoadipate 6-semialdehyde ⇌ 2 H+ + NADPH + L-2-Aminoadipate in the cytosol. L-2-Aminoadipate-6-semialdehyde:NADP+ 6-oxidoreductase (EC 1.2.1.31), no gene assigned.
- H2O [cytosol] + ATP [cytosol] + D-Glucose [extracellular space] → Phosphate [cytosol] + H+ [cytosol] + ADP [cytosol] + D-Glucose [cytosol]. D-Glucose-ABC transport (EC 7.5.2.-), encoded by JASUZV010000001_1_63.
- NADP + D-Glucose → H+ + NADPH + Gluconolactone in the cytosol. D-glucose:NADP+ 1-oxidoreductase (EC 1.1.1.119, 1.1.1.360), no gene assigned.
- beta-D-Glucose + NADP ⇌ H+ + NADPH + Gluconolactone in the cytosol. beta-D-Glucose:NADP+ 1-oxoreductase (EC 1.1.1.119, 1.1.1.360), no gene assigned.
- H2O [cytosol] + Gluconolactone [cytosol] → GLCN [cytosol] + H+ [extracellular space]. gluconolactonase (EC 3.1.1.17), no gene assigned.
- H+ [extracellular space] + GLCN [extracellular space] ⇌ H+ [cytosol] + GLCN [cytosol]. D-gluconate transport via proton symport, reversible, no gene assigned.
- NADP + ALPHA-D-GLUCOSE ⇌ H+ + NADPH + Gluconolactone in the cytosol. D-glucose:NADP+ 1-oxidoreductase (EC 1.1.1.119, 1.1.1.360), no gene assigned.
- H2O [cytosol] + ATP [cytosol] + Mn2+ [extracellular space] → Phosphate [cytosol] + H+ [cytosol] + ADP [cytosol] + Mn2+ [cytosol]. ABC-type manganese permease complex (EC 3.6.3.35, 3.A.1.15.-, 7.2.2.c), encoded by JASUZV010000001_1_83 or JASUZV010000003_1_22 or JASUZV010000003_1_76 or JASUZV010000005_1_126 or JASUZV010000007_1_19 or JASUZV010000008_1_32 or JASUZV010000008_1_56.
- 2 H+ [cytosol] + Mn2+ [extracellular space] ⇌ Mn2+ [cytosol] + 2 H+ [extracellular space]. manganese transport in via proton antiport (EC 2.A.55.-.-), encoded by JASUZV010000003_1_76 or JASUZV010000005_1_126 or JASUZV010000008_1_56.
- H2O [cytosol] + ATP [cytosol] + L-Aspartate [extracellular space] → Phosphate [cytosol] + H+ [cytosol] + ADP [cytosol] + L-Aspartate [cytosol]. ATP phosphohydrolase (polar-amino-acid-importing) (EC 3.6.3.21), encoded by JASUZV010000002_1_107 or JASUZV010000002_1_24 or JASUZV010000003_1_10 or JASUZV010000003_1_12 or JASUZV010000008_1_82 or JASUZV010000011_1_17.
- L-Aspartate [extracellular space] + H+ [extracellular space] ⇌ H+ [cytosol] + L-Aspartate [cytosol]. Aspartate-H+ symport, no gene assigned.
- H2O [cytosol] + ATP [cytosol] + Ornithine [extracellular space] → Phosphate [cytosol] + H+ [cytosol] + ADP [cytosol] + Ornithine [cytosol]. ornithine transport via ABC system (EC 3.6.3.21), encoded by JASUZV010000002_1_107 or JASUZV010000002_1_24 or JASUZV010000003_1_12 or JASUZV010000004_1_10 or JASUZV010000008_1_82 or JASUZV010000011_1_17.
- H+ + Ornithine → CO2 + Putrescine in the cytosol. L-ornithine carboxy-lyase (putrescine-forming) (EC 4.1.1.17), no gene assigned.
- 2-Oxoglutarate + Putrescine → L-Glutamate + 4-Aminobutanal in the cytosol. putrescine:2-oxoglutarate aminotransferase (EC 2.6.1.82), no gene assigned.
- Putrescine [cytosol] + H+ [extracellular space] → H+ [cytosol] + Putrescine [extracellular space]. putrescine transport in via proton antiport, irreversible, no gene assigned.
- H2O [cytosol] + ATP [cytosol] + Putrescine [extracellular space] → Phosphate [cytosol] + H+ [cytosol] + ADP [cytosol] + Putrescine [cytosol]. putrescine transport via ABC system (EC 3.6.3.31), encoded by JASUZV010000002_1_75 or JASUZV010000002_1_78.
- H2O [cytosol] + ATP [cytosol] + Glycerol-3-phosphate [extracellular space] → Phosphate [cytosol] + H+ [cytosol] + ADP [cytosol] + Glycerol-3-phosphate [cytosol]. ATP phosphohydrolase (glycerol-3-phosphate-importing) (EC 3.6.3.20, 7.6.2.j), encoded by JASUZV010000002_1_75 or JASUZV010000003_1_95.
- CTP + Glycerol-3-phosphate ⇌ PPi + CDPglycerol in the cytosol. CTP:sn-glycerol-3-phosphate cytidylyltransferase (EC 2.7.7.39), no gene assigned.
- 45 CDPglycerol + N-Acetyl-beta-D-mannosaminyl-1,4-N-acetyl-D- glucosaminyldiphosphoundecaprenol ⇌ 45 H+ + 45 CMP + Prenol-45n teichoic acid in the cytosol. CDP-glycerol:poly(glycerophosphate) glycerophosphotransferase (EC 2.7.8.12), no gene assigned.
- 45 ATP + 45 D-Alanine + Prenol-45n teichoic acid → 45 PPi + 90 H+ + 45 AMP + Prenol-45n teichoic acid-alanine substituted in the cytosol. D-alanine-poly(phosphoribitol) ligase (EC 6.1.1.13), no gene assigned.
- 45 UDP-glucose + Prenol-45n teichoic acid ⇌ 45 UDP + Prenol-45n teichoic acid-glucose substituted in the cytosol. Poly(glycerol-phosphate) alpha-glucosyltransferase (EC 2.4.1.52), no gene assigned.
- 24 CDPglycerol + Diglucosyl-1,2 distearoylglycerol ⇌ 24 H+ + 24 CMP + Stearoyllipoteichoic acid (n=24), linked, unsubstituted in the cytosol. stearoyl-lipoteichoic acid synthesis (n=24), linked, unsubstituted (EC 2.7.8.12), no gene assigned.
- 24 UDP-glucose + Stearoyllipoteichoic acid (n=24), linked, unsubstituted ⇌ 24 UDP + Stearoyllipoteichoic acid (n=24), linked, glucose substituted in the cytosol. stearoyl-lipoteichoic acid synthesis (n=24), linked, glucose substituted (EC 2.4.1.52), no gene assigned.
- 24 UDP-N-acetylglucosamine + Stearoyllipoteichoic acid (n=24), linked, unsubstituted ⇌ 24 UDP + Stearoyllipoteichoic acid (n=24), linked, N-acetyl-D-glucosamine in the cytosol. stearoyl-lipoteichoic acid synthesis (n=24), linked, N-acetylglucosamine substituted (EC 2.7.8.-), no gene assigned.
- 24 ATP + 24 D-Alanine + Stearoyllipoteichoic acid (n=24), linked, unsubstituted → 24 PPi + 48 H+ + 24 AMP + Stearoyllipoteichoic acid (n=24), linked, D-alanine substituted in the cytosol. stearoyl-lipoteichoic acid synthesis (n=24), unlinked, D-alanine substituted, no gene assigned.
- 24 CDPglycerol + Diglucosyl-1,2 diisoheptadecanoylglycerol ⇌ 24 H+ + 24 CMP + Isoheptadecanoyllipoteichoic acid (n=24), linked, unsubstituted in the cytosol. isoheptadecanoyl-lipoteichoic acid synthesis (n=24), linked, unsubstituted (EC 2.7.8.12), no gene assigned.
- 24 UDP-glucose + Isoheptadecanoyllipoteichoic acid (n=24), linked, unsubstituted ⇌ 24 UDP + Isoheptadecanoyllipoteichoic acid (n=24), linked, glucose substituted in the cytosol. isoheptadecanoyl-lipoteichoic acid synthesis (n=24), linked, glucose substituted (EC 2.4.1.52), no gene assigned.
- 24 UDP-N-acetylglucosamine + Isoheptadecanoyllipoteichoic acid (n=24), linked, unsubstituted ⇌ 24 UDP + Isoheptadecanoyllipoteichoic acid (n=24), linked, N-acetyl-D-glucosamine in the cytosol. isoheptadecanoyl-lipoteichoic acid synthesis (n=24), linked, N-acetylglucosamine substituted (EC 2.7.8.-), no gene assigned.
- 24 ATP + 24 D-Alanine + Isoheptadecanoyllipoteichoic acid (n=24), linked, unsubstituted → 24 PPi + 48 H+ + 24 AMP + Isoheptadecanoyllipoteichoic acid (n=24), linked, D-alanine substituted in the cytosol. isoheptadecanoyl-lipoteichoic acid synthesis (n=24), unlinked, D-alanine substituted, no gene assigned.
- 24 CDPglycerol + Diglucosyl-1,2 dianteisoheptadecanoylglycerol ⇌ 24 H+ + 24 CMP + Anteisoheptadecanoyllipoteichoic acid (n=24), linked, unsubstituted in the cytosol. anteisoheptadecanoyl-lipoteichoic acid synthesis (n=24), linked, unsubstituted (EC 2.7.8.12), no gene assigned.
- 24 UDP-glucose + Anteisoheptadecanoyllipoteichoic acid (n=24), linked, unsubstituted ⇌ 24 UDP + Anteisoheptadecanoyllipoteichoic acid (n=24), linked, glucose substituted in the cytosol. anteisoheptadecanoyl-lipoteichoic acid synthesis (n=24), linked, glucose substituted (EC 2.4.1.52), no gene assigned.
- 24 UDP-N-acetylglucosamine + Anteisoheptadecanoyllipoteichoic acid (n=24), linked, unsubstituted ⇌ 24 UDP + Anteisoheptadecanoyllipoteichoic acid (n=24), linked, N-acetyl-D-glucosamine in the cytosol. anteisoheptadecanoyl-lipoteichoic acid synthesis (n=24), linked, N-acetylglucosamine substituted (EC 2.7.8.-), no gene assigned.
- 24 ATP + 24 D-Alanine + Anteisoheptadecanoyllipoteichoic acid (n=24), linked, unsubstituted → 24 PPi + 48 H+ + 24 AMP + Anteisoheptadecanoyllipoteichoic acid (n=24), linked, D-alanine substituted in the cytosol. anteisoheptadecanoyl-lipoteichoic acid synthesis (n=24), unlinked, D-alanine substituted, no gene assigned.
- Glycerol-3-phosphate + CDP-1,2-dioctadecanoylglycerol → CMP + Phosphatidylglycerophosphate dioctadecanoyl in the cytosol. Phosphatidylglycerol synthase (n-C18:0) (EC 2.7.8.5), no gene assigned.
- H2O + Phosphatidylglycerophosphate dioctadecanoyl → Phosphate + H+ + Phosphatidylglycerol dioctadecanoyl in the cytosol. phosphatidylglycerol phosphate phosphatase (n-C18:0) (EC 3.1.3.27), no gene assigned.
- 2 Phosphatidylglycerol dioctadecanoyl ⇌ Glycerol + Stearoylcardiolipin (B. subtilis) in the cytosol. stearoyl-cardiolipin synthase, no gene assigned.
- 2 Diisoheptadecanoylphosphatidylglycerol ⇌ Glycerol + Isoheptadecanoylcardiolipin (B. subtilis) in the cytosol. isoheptadecanoyl-cardiolipin synthase, no gene assigned.
- 2 Dianteisoheptadecanoylphosphatidylglycerol ⇌ Glycerol + Anteisoheptadecanoylcardiolipin (B. subtilis) in the cytosol. anteisoheptadecanoyl-cardiolipin synthase, no gene assigned.
- NAD + Glycerol ⇌ H+ + NADH + Glycerone in the cytosol. glycerol:NAD+ 2-oxidoreductase (EC 1.1.1.6), no gene assigned.
- Glycerol-3-phosphate + strcoa → CoA + 1-octadecanoyl-sn-glycerol 3-phosphate in the cytosol. acyl-CoA:sn-glycerol-3-phosphate 1-O-acyltransferase (EC 2.3.1.15), no gene assigned.
- Glycerol-3-phosphate + fa11coa → CoA + 1-isoheptadecanoyl-sn-glycerol 3-phosphate in the cytosol. isoheptadecanoyl-glycerol-3-phosphate O-acyltransferase (EC 2.3.1.15), no gene assigned.
- Glycerol-3-phosphate + fa12coa → CoA + 1-anteisoheptadecanoyl-sn-glycerol 3-phosphate in the cytosol. anteisoheptadecanoyl-glycerol-3-phosphate O-acyltransferase (EC 2.3.1.15), no gene assigned.
- Glycerol-3-phosphate + CDP-1,2-diisoheptadecanoylglycerol ⇌ CMP + Diisoheptadecanoylphosphatidylglycerophosphate in the cytosol. isoheptadecanoyl-CDPdiacylglycerol:sn-glycerol-3-phosphate 3-phosphatidyltransferase (EC 2.7.8.5), no gene assigned.
- H2O + Diisoheptadecanoylphosphatidylglycerophosphate → Phosphate + H+ + Diisoheptadecanoylphosphatidylglycerol in the cytosol. isoheptadecanoyl-Phosphatidylglycerophosphate phosphohydrolase (EC 3.1.3.27), no gene assigned.
- Glycerol-3-phosphate + CDP-1,2-dianteisoheptadecanoylglycerol ⇌ CMP + Dianteisoheptadecanoylphosphatidylglycerophosphate in the cytosol. anteisoheptadecanoyl-CDPdiacylglycerol:sn-glycerol-3-phosphate 3-phosphatidyltransferase (EC 2.7.8.5), no gene assigned.
- H2O + Dianteisoheptadecanoylphosphatidylglycerophosphate → Phosphate + H+ + Dianteisoheptadecanoylphosphatidylglycerol in the cytosol. anteisoheptadecanoyl-Phosphatidylglycerophosphate phosphohydrolase (EC 3.1.3.27), no gene assigned.
- H2O + Glycerol-3-phosphate → Phosphate + Glycerol in the cytosol. sn-glycerol-3-phosphate phosphohydrolase (EC 3.1.3.21), no gene assigned.
- Glycerol-3-phosphate + Acyl-CoA → CoA + 2-Acyl-sn-glycerol 3-phosphate in the cytosol. Acyl-CoA:sn-glycerol-3-phosphate 2-O-acyltransferase (EC 2.3.1.15), no gene assigned.
- Glycerol-3-phosphate [extracellular space] + H+ [extracellular space] ⇌ H+ [cytosol] + Glycerol-3-phosphate [cytosol]. glycerol-3-phosphate transport in via proton symport, no gene assigned.
- H2O [cytosol] + ATP [cytosol] + Choline [extracellular space] → Phosphate [cytosol] + H+ [cytosol] + ADP [cytosol] + Choline [cytosol]. choline transport via ABC system, encoded by JASUZV010000003_1_172.
- H2O [cytosol] + ATP [cytosol] + Galactose [extracellular space] → Phosphate [cytosol] + H+ [cytosol] + ADP [cytosol] + Galactose [cytosol]. D-galactose transport via ABC system, encoded by JASUZV010000001_1_63.
- Galactose [extracellular space] + H+ [extracellular space] ⇌ H+ [cytosol] + Galactose [cytosol]. D-galactose transport in via proton symport, encoded by JASUZV010000001_1_247.
- H2O [cytosol] + ATP [cytosol] + L-Proline [extracellular space] → Phosphate [cytosol] + H+ [cytosol] + ADP [cytosol] + L-Proline [cytosol]. nonpolar-amino-acid-transporting ATPase (EC 3.6.3.22), encoded by JASUZV010000007_1_7.
- L-Proline [extracellular space] + Na+ [extracellular space] ⇌ L-Proline [cytosol] + Na+ [cytosol]. Na+/Proline-L symporter, encoded by JASUZV010000006_1_97 or JASUZV010000008_1_56.
- L-Proline [extracellular space] + H+ [extracellular space] ⇌ H+ [cytosol] + L-Proline [cytosol]. L-proline transport in via proton symport, encoded by JASUZV010000006_1_97 or JASUZV010000008_1_56.
- H+ [extracellular space] + L-Proline [periplasm] ⇌ H+ [cytosol] + L-Proline [cytosol]. transport of l-proline [extraorganism-cytosol](secondary symport), encoded by JASUZV010000006_1_97 or JASUZV010000008_1_56.
- L-Proline + Ubiquinone-8 → H+ + 1-Pyrroline-5-carboxylate + Ubiquinol-8 in the cytosol. proline oxidase (EC 1.5.1.2), no gene assigned.
- 2 H+ + NADH + 1-Pyrroline-5-carboxylate → NAD + L-Proline in the cytosol. L-Proline:NAD+ 5-oxidoreductase (EC 1.5.1.2), no gene assigned.
- H2O [cytosol] + ATP [cytosol] + Xylose [extracellular space] → Phosphate [cytosol] + H+ [cytosol] + ADP [cytosol] + Xylose [cytosol]. D-xylose transport via ABC system, encoded by JASUZV010000003_1_95.
- H2O [cytosol] + ATP [cytosol] + L-Valine [extracellular space] → Phosphate [cytosol] + H+ [cytosol] + ADP [cytosol] + L-Valine [cytosol]. nonpolar-amino-acid-transporting ATPase (EC 3.6.3.22), encoded by JASUZV010000002_1_107 or JASUZV010000002_1_24 or JASUZV010000003_1_12 or JASUZV010000004_1_10 or JASUZV010000007_1_10 or JASUZV010000007_1_8 or JASUZV010000007_1_9 or JASUZV010000008_1_82 or JASUZV010000011_1_17.
- L-Valine [extracellular space] + Na+ [extracellular space] ⇌ L-Valine [cytosol] + Na+ [cytosol]. L-valine transport in via sodium symport, encoded by JASUZV010000001_1_225 or JASUZV010000008_1_56.
- L-Valine [extracellular space] + H+ [extracellular space] ⇌ H+ [cytosol] + L-Valine [cytosol]. L-valine transport in via proton symport, encoded by JASUZV010000001_1_225 or JASUZV010000008_1_56.
- H2O [cytosol] + ATP [cytosol] + L-Arabinose [extracellular space] → Phosphate [cytosol] + H+ [cytosol] + ADP [cytosol] + L-Arabinose [cytosol]. L-arabinose transport via ABC system, encoded by JASUZV010000003_1_95.
- H2O [cytosol] + ATP [cytosol] + Spermidine [extracellular space] → Phosphate [cytosol] + H+ [cytosol] + ADP [cytosol] + Spermidine [cytosol]. spermidine transport via ABC system (EC 3.6.3.31), encoded by JASUZV010000002_1_75 or JASUZV010000002_1_78 or JASUZV010000003_1_95.
- H2O [cytosol] + ATP [cytosol] + Thiamin [extracellular space] → Phosphate [cytosol] + H+ [cytosol] + ADP [cytosol] + Thiamin [cytosol]. thiamine transport via ABC system (EC 7.6.2.p), encoded by JASUZV010000001_1_172.
- Thiamin [extracellular space] + H+ [extracellular space] ⇌ H+ [cytosol] + Thiamin [cytosol]. Thiamine transporter, encoded by JASUZV010000001_1_77.
- ATP + Thiamin → H+ + TPP + AMP in the cytosol. ATP:thiamine diphosphotransferase (EC 2.7.6.2), no gene assigned.
- H2O [cytosol] + ATP [cytosol] + fe3 [extracellular space] → Phosphate [cytosol] + H+ [cytosol] + ADP [cytosol] + fe3 [cytosol]. ATP phosphohydrolase (ferric-ion-transporting) (EC 3.6.3.30, 7.2.2.e), encoded by JASUZV010000002_1_16 or JASUZV010000003_1_156 or JASUZV010000015_1_22.
- H+ [extracellular space] + Uracil [extracellular space] ⇌ H+ [cytosol] + Uracil [cytosol]. Uracil permease (EC 2.A.40.-.-), encoded by JASUZV010000006_1_114.
- H+ [extracellular space] + Uracil [periplasm] ⇌ H+ [cytosol] + Uracil [cytosol]. transport of uracil [extraorganism-cytosol](secondary symport), encoded by JASUZV010000006_1_114.
- H+ [extracellular space] + Cytidine [extracellular space] ⇌ H+ [cytosol] + Cytidine [cytosol]. Transport of cytidine, extracellular, encoded by JASUZV010000001_1_61 or JASUZV010000001_1_62 or JASUZV010000001_1_63.
- Cytidine [extracellular space] + Na+ [extracellular space] ⇌ Cytidine [cytosol] + Na+ [cytosol]. cytidine transport in via sodium symport, encoded by JASUZV010000001_1_61 or JASUZV010000001_1_62 or JASUZV010000001_1_63.
- H+ [extracellular space] + Guanosine [extracellular space] ⇌ H+ [cytosol] + Guanosine [cytosol]. Guanosine ion-coupled transport, encoded by JASUZV010000007_1_33.
- H+ [extracellular space] + Guanosine [periplasm] ⇌ H+ [cytosol] + Guanosine [cytosol]. transport of guanosine [extraorganism-cytosol](secondary symport), encoded by JASUZV010000007_1_33.
- Phosphate [extracellular space] + 2 Na+ [extracellular space] ⇌ Phosphate [cytosol] + 2 Na+ [cytosol]. phosphate Na+ symporter, no gene assigned.
- H2O [cytosol] + ATP [cytosol] + BIOT [extracellular space] → Phosphate [cytosol] + H+ [cytosol] + ADP [cytosol] + BIOT [cytosol]. Biotin ABC transporter, no gene assigned.
- Phosphoenolpyruvate [cytosol] + D-Glucose [extracellular space] → Pyruvate [cytosol] + D-glucose-6-phosphate [cytosol]. D-glucose transport via PEP:Pyr PTS, encoded by JASUZV010000007_1_36 or JASUZV010000007_1_37 or JASUZV010000007_1_38 or JASUZV010000007_1_40 or JASUZV010000007_1_41 or JASUZV010000007_1_42 or JASUZV010000011_1_40.
- H2O + D-glucose-6-phosphate → Phosphate + L-Inositol in the cytosol. myo-Inositol Synthesis (EC 3.1.3.25), no gene assigned.
- H+ [extracellular space] + L-Inositol [extracellular space] ⇌ H+ [cytosol] + L-Inositol [cytosol]. Myo-inositol transporter 1, encoded by JASUZV010000001_1_63.
- Na+ [extracellular space] + L-Inositol [extracellular space] ⇌ L-Inositol [cytosol] + Na+ [cytosol]. Na+/myo-inositol symporter (periplasm), encoded by JASUZV010000001_1_63.
- H+ [extracellular space] + L-Phenylalanine [extracellular space] ⇌ H+ [cytosol] + L-Phenylalanine [cytosol]. PHEt6 (EC 2.A.3.1.-), encoded by JASUZV010000006_1_97 or JASUZV010000008_1_56.
- H+ [extracellular space] + L-Serine [extracellular space] ⇌ H+ [cytosol] + L-Serine [cytosol]. SERt2 (EC 2.A.42.-.-), encoded by JASUZV010000006_1_97.
- Na+ [extracellular space] + L-Serine [extracellular space] ⇌ L-Serine [cytosol] + Na+ [cytosol]. L-serine via sodium symport (periplasm), encoded by JASUZV010000006_1_97.
- Acetyl-CoA + L-Serine → CoA + O-Acetyl-L-serine in the cytosol. acetyl-CoA:L-serine O-acetyltransferase (EC 2.3.1.30), no gene assigned.
- L-Serine + CDP-1,2-dioctadecanoylglycerol → 2 H+ + CMP + phosphatidylserine dioctadecanoyl in the cytosol. Phosphatidylserine syntase (n-C18:0) (EC 2.7.8.8), no gene assigned.
- 2 H+ + phosphatidylserine dioctadecanoyl → CO2 + phosphatidylethanolamine dioctadecanoyl in the cytosol. Phosphatidylserine decarboxylase (n-C18:0) (EC 4.1.1.65), no gene assigned.
- L-Serine + CDP-1,2-diisoheptadecanoylglycerol → 2 H+ + CMP + Diisoheptadecanoylphosphatidylserine in the cytosol. isoheptadecanoyl-CDPdiacylglycerol-serine O-phosphatidyltransferase (EC 2.7.8.8), no gene assigned.
- 2 H+ + Diisoheptadecanoylphosphatidylserine ⇌ CO2 + Diisoheptadecanoylphosphatidylethanolamine in the cytosol. isoheptadecanoyl-phosphatidylserine decarboxylase (EC 4.1.1.65), no gene assigned.
- L-Serine + CDP-1,2-dianteisoheptadecanoylglycerol → 2 H+ + CMP + Dianteisoheptadecanoylphosphatidylserine in the cytosol. anteisoheptadecanoyl-CDPdiacylglycerol-serine O-phosphatidyltransferase (EC 2.7.8.8), no gene assigned.
- 2 H+ + Dianteisoheptadecanoylphosphatidylserine ⇌ CO2 + Dianteisoheptadecanoylphosphatidylethanolamine in the cytosol. anteisoheptadecanoyl-phosphatidylserine decarboxylase (EC 4.1.1.65), no gene assigned.
- Phosphate [extracellular space] + 2 H+ [extracellular space] ⇌ Phosphate [cytosol] + 2 H+ [cytosol]. Inorganic phosphate transporter (EC 2.A.20.-.-), no gene assigned.
- NH3 [extracellular space] ⇌ NH3 [cytosol]. Ammonia transport via diffusion, encoded by JASUZV010000006_1_86.
- Phosphoenolpyruvate [cytosol] + N-Acetyl-D-glucosamine [extracellular space] → Pyruvate [cytosol] + N-Acetyl-D-glucosamine 6-phosphate [cytosol]. N-Acetyl-D-glucosamine transport via PEP:Pyr PTS, no gene assigned.
- H+ [extracellular space] + D-Alanine [extracellular space] ⇌ H+ [cytosol] + D-Alanine [cytosol]. D-alanine transport via proton symport (EC 2.A.3.1.-), encoded by JASUZV010000006_1_97.
- Na+ [extracellular space] + D-Alanine [extracellular space] ⇌ D-Alanine [cytosol] + Na+ [cytosol]. D-Alanine-Sodium symporter, encoded by JASUZV010000006_1_97.
- H2O + O2 + D-Alanine → Pyruvate + NH3 + H2O2 in the cytosol. D-alanine:oxygen oxidoreductase (deaminating) (EC 1.4.3.3, 1.4.3.19), no gene assigned.
- Phosphoenolpyruvate [cytosol] + D-Fructose [extracellular space] → Pyruvate [cytosol] + D-fructose-1-phosphate [cytosol]. D-fructose transport via PEP:Pyr PTS, encoded by JASUZV010000005_1_60 or JASUZV010000007_1_36 or JASUZV010000007_1_37 or JASUZV010000007_1_38 or JASUZV010000007_1_40 or JASUZV010000007_1_41 or JASUZV010000007_1_42 or JASUZV010000016_1_26.
- H+ [extracellular space] + GABA [extracellular space] ⇌ H+ [cytosol] + GABA [cytosol]. Proline-specific permease, encoded by JASUZV010000008_1_56.
- H+ [extracellular space] + GABA [periplasm] ⇌ H+ [cytosol] + GABA [cytosol]. transport of 4-aminobutyrate [extraorganism-cytosol](secondary symport), encoded by JASUZV010000008_1_56.
- Phosphoenolpyruvate [cytosol] + GLUM [extracellular space] → Pyruvate [cytosol] + D-Glucosamine phosphate [cytosol]. D-glucosamine transport via PEP:Pyr PTS, encoded by JASUZV010000007_1_37 or JASUZV010000007_1_38 or JASUZV010000007_1_40 or JASUZV010000007_1_41 or JASUZV010000007_1_42.
- H+ [extracellular space] + Glycine [extracellular space] ⇌ H+ [cytosol] + Glycine [cytosol]. glycine transport in/out via proton symport (EC 2.A.3.1.-), encoded by JASUZV010000003_1_127 or JASUZV010000006_1_97.
- Na+ [extracellular space] + Glycine [extracellular space] ⇌ Glycine [cytosol] + Na+ [cytosol]. glycine transport in via sodium symport (periplasm), encoded by JASUZV010000003_1_127 or JASUZV010000006_1_97.
- H+ [cytosol] + K+ [extracellular space] ⇌ H+ [extracellular space] + K+ [cytosol]. potassium irreversible transport via proton symporter (EC 2.A.37.-.-), encoded by JASUZV010000004_1_1 or JASUZV010000007_1_85.
- Phosphoenolpyruvate [cytosol] + Maltose [extracellular space] → Pyruvate [cytosol] + maltose-6-phosphate [cytosol]. maltose transport via PEP:Pyr PTS, encoded by JASUZV010000011_1_40.
- Phosphoenolpyruvate [cytosol] + D-Mannose [extracellular space] → Pyruvate [cytosol] + D-mannose-6-phosphate [cytosol]. D-mannose transport via PEP:Pyr PTS, encoded by JASUZV010000007_1_36 or JASUZV010000007_1_37 or JASUZV010000007_1_38 or JASUZV010000007_1_40 or JASUZV010000007_1_41 or JASUZV010000007_1_42.
- H2O [cytosol] + ATP [cytosol] + Na+ [cytosol] → Phosphate [cytosol] + H+ [cytosol] + ADP [cytosol] + Na+ [extracellular space]. Na(+)-transporting ATPase (EC 3.6.3.7, 7.2.2.1, 7.2.2.3), encoded by JASUZV010000003_1_22 or JASUZV010000006_1_73 or JASUZV010000006_1_75 or JASUZV010000007_1_19 or JASUZV010000008_1_32.
- H+ [extracellular space] + Melitose [extracellular space] ⇌ H+ [cytosol] + Melitose [cytosol]. Raffinose transport in via proton symport, encoded by JASUZV010000001_1_247.
- H+ [extracellular space] + L-Rhamnose [extracellular space] ⇌ H+ [cytosol] + L-Rhamnose [cytosol]. L-rhamnose transport via proton symport, encoded by JASUZV010000002_1_186 or JASUZV010000002_1_187 or JASUZV010000011_1_31 or JASUZV010000011_1_32.
- Phosphoenolpyruvate [cytosol] + Salicin [extracellular space] → Pyruvate [cytosol] + Salicin-6P [cytosol]. salicin transport via PEP:Pyr PTS, no gene assigned.
- H+ [extracellular space] + D-Serine [extracellular space] ⇌ H+ [cytosol] + D-Serine [cytosol]. D-serine transport via proton symport (EC 2.A.3.1.-), encoded by JASUZV010000006_1_97.
- Phosphoenolpyruvate [cytosol] + Sucrose [extracellular space] → Pyruvate [cytosol] + 6-Phosphosucrose [cytosol]. sucrose transport via PEP:Pyr PTS, encoded by JASUZV010000004_1_110.
- H+ [extracellular space] + L-Tryptophan [extracellular space] ⇌ H+ [cytosol] + L-Tryptophan [cytosol]. L-tryptophan transport in via proton symport (EC 2.A.3.1.-), encoded by JASUZV010000008_1_56.
- H+ [extracellular space] + Xanthosine [extracellular space] ⇌ H+ [cytosol] + Xanthosine [cytosol]. Xanthosine transport via proton symport, encoded by JASUZV010000001_1_61 or JASUZV010000001_1_63.
- H+ [extracellular space] + L-Fucose [extracellular space] ⇌ H+ [cytosol] + L-Fucose [cytosol]. L-fucose transport via proton symport, encoded by JASUZV010000001_1_63.
- H2O [cytosol] + ATP [cytosol] + L-Alanine [extracellular space] → Phosphate [cytosol] + H+ [cytosol] + ADP [cytosol] + L-Alanine [cytosol]. L-alanine transport via ABC system (periplasm) (EC 3.6.3.22), encoded by JASUZV010000002_1_107 or JASUZV010000002_1_24 or JASUZV010000003_1_12 or JASUZV010000004_1_10 or JASUZV010000007_1_10 or JASUZV010000007_1_11 or JASUZV010000007_1_8 or JASUZV010000007_1_9 or JASUZV010000008_1_82 or JASUZV010000011_1_17.
- H+ [cytosol] + 2 Cl- [extracellular space] ⇌ H+ [extracellular space] + 2 Cl- [cytosol]. Chloride/proton antiport, no gene assigned.
- H+ [extracellular space] + D-Lactate [extracellular space] ⇌ H+ [cytosol] + D-Lactate [cytosol]. D-lactate transport via proton symport (periplasm), encoded by JASUZV010000004_1_42.
- H+ [extracellular space] + D-Lactate [periplasm] ⇌ H+ [cytosol] + D-Lactate [cytosol]. transport of d-lactate [extraorganism-cytosol](secondary symport), encoded by JASUZV010000004_1_42.
- Phosphoenolpyruvate [cytosol] + D-Fructose [extracellular space] → Pyruvate [cytosol] + D-fructose-6-phosphate [cytosol]. Fructose transport via PEP:Pyr PTS (f6p generating) (periplasm), encoded by JASUZV010000005_1_60 or JASUZV010000007_1_36 or JASUZV010000007_1_37 or JASUZV010000007_1_38 or JASUZV010000007_1_40 or JASUZV010000007_1_41 or JASUZV010000007_1_42 or JASUZV010000016_1_26.
- H2O [cytosol] + ATP [cytosol] + Hg2+ [cytosol] → Phosphate [cytosol] + H+ [cytosol] + ADP [cytosol] + Hg2+ [extracellular space]. Mercury (Hg+2) ABC transporter (periplasm), encoded by JASUZV010000002_1_16 or JASUZV010000003_1_156 or JASUZV010000015_1_22.
- H2O [cytosol] + ATP [cytosol] + K+ [extracellular space] → Phosphate [cytosol] + H+ [cytosol] + ADP [cytosol] + K+ [cytosol]. K(+)-importing ATPase (EC 3.6.3.10, 3.6.3.12, 7.2.2.d), encoded by JASUZV010000003_1_22 or JASUZV010000007_1_19 or JASUZV010000008_1_32.
- H2O [cytosol] + ATP [cytosol] + Maltotetraose [extracellular space] → Phosphate [cytosol] + H+ [cytosol] + ADP [cytosol] + Maltotetraose [cytosol]. maltotetraose transport via ABC system (periplasm) (EC 3.6.3.18, 7.5.2.1), encoded by JASUZV010000002_1_75 or JASUZV010000003_1_95 or JASUZV010000003_1_96 or JASUZV010000003_1_97 or JASUZV010000003_1_98.
- H2O [cytosol] + ATP [cytosol] + Mg [extracellular space] → Phosphate [cytosol] + H+ [cytosol] + ADP [cytosol] + Mg [cytosol]. Mg2+-importing ATPase (EC 3.6.3.2, 7.2.2.m), encoded by JASUZV010000001_1_83 or JASUZV010000003_1_22 or JASUZV010000007_1_19 or JASUZV010000008_1_32.
- Maltose [extracellular space] + H+ [extracellular space] ⇌ H+ [cytosol] + Maltose [cytosol]. maltose transport in via proton symport, encoded by JASUZV010000002_1_75 or JASUZV010000003_1_95 or JASUZV010000003_1_98.
- H2O [cytosol] + ATP [cytosol] + Pb [cytosol] → Phosphate [cytosol] + H+ [cytosol] + ADP [cytosol] + Pb [extracellular space]. Lead (Pb+2) ABC transporter, encoded by JASUZV010000002_1_16 or JASUZV010000003_1_156 or JASUZV010000015_1_22.
- H2O [cytosol] + ATP [cytosol] + K+ [extracellular space] → Phosphate [cytosol] + ADP [cytosol] + H+ [extracellular space] + K+ [cytosol]. H+/K+ gastric/non-gastric P-ATPase and ABC ATPase, encoded by JASUZV010000003_1_22 or JASUZV010000007_1_19 or JASUZV010000008_1_32.
- H2O [cytosol] + ATP [cytosol] + Na+ [cytosol] + K+ [extracellular space] → Phosphate [cytosol] + H+ [cytosol] + ADP [cytosol] + Na+ [extracellular space] + K+ [cytosol]. Na+/K+-exchanging ATPase, encoded by JASUZV010000003_1_22 or JASUZV010000007_1_19 or JASUZV010000008_1_32.
- Na+ [extracellular space] + K+ [cytosol] ⇌ Na+ [cytosol] + K+ [extracellular space]. potassium sodium antiporter, encoded by JASUZV010000004_1_1 or JASUZV010000007_1_85.
- H2O [cytosol] + ATP [cytosol] + D-Arabinose [extracellular space] → Phosphate [cytosol] + H+ [cytosol] + ADP [cytosol] + D-Arabinose [cytosol]. L-arabinose transport via ABC system, encoded by JASUZV010000003_1_95.